AGORA2 Bacteroides sp 14 A: Starch and sucrose metabolism
Organism: Bacteroides sp 14 A
13 reactions and 51 genes.

1. Amylomaltase (maltotriose) (AMALT1), EC 2.4.1.25
   Maltose + maltotriose → D-glucose + Maltotetraose  (cytosol)
   Genes: K429_RS0103125

2. beta-glucosidase (methyl-alpha-D-glucoside) (MADGBG), EC 3.2.1.21
   H2O + alpha-Methyl-D-glucoside ⇌ D-glucose + methanol  (cytosol)
   Genes: K429_RS0108075 or K429_RS0111595 or K429_RS0118200 or K429_RS0113220 or K429_RS0110295 or K429_RS0112375 or K429_RS0101240 or K429_RS0109940 or K429_RS0106835 or K429_RS0109945 or K429_RS0100655 or K429_RS0108630 or K429_RS0111570 or K429_RS0111575 or K429_RS0113100 or K429_RS0119625 or K429_RS0100645 or K429_RS0102460 or K429_RS0100710 or K429_RS0112805 or K429_RS0111710 or K429_RS0111150 or K429_RS0109275 or K429_RS0115685 or K429_RS0103235 or K429_RS0115650 or K429_RS0114370 or K429_RS0117600

3. beta-glucosidase (MBDGBG), EC 3.2.1.21
   H2O + beta-Methylglucoside ⇌ D-glucose + methanol  (cytosol)
   Genes: K429_RS0113220 or K429_RS0118200 or K429_RS0111595 or K429_RS0101240 or K429_RS0112375 or K429_RS0110295 or K429_RS0108075 or K429_RS0111575 or K429_RS0119625 or K429_RS0113100 or K429_RS0106835 or K429_RS0109945 or K429_RS0100655 or K429_RS0109940 or K429_RS0111570 or K429_RS0108630 or K429_RS0111150 or K429_RS0109275 or K429_RS0102460 or K429_RS0100645 or K429_RS0112805 or K429_RS0100710 or K429_RS0111710 or K429_RS0117600 or K429_RS0114370 or K429_RS0103235 or K429_RS0115650 or K429_RS0115685

4. Maltose phosphorylase (MLTP4), EC 2.4.1.8
   Maltose + phosphate ⇌ beta D-Glucose 1-phosphate + D-glucose  (cytosol)
   Genes: K429_RS0105260 and K429_RS0105260

5. alpha,alpha-Trehalose:orthophosphate beta-D-glucosyltransferase (TREGLUDR2), EC 2.4.1.64
   phosphate + Trehalose ⇌ beta D-Glucose 1-phosphate + D-glucose  (cytosol)
   Genes: K429_RS0105260 and K429_RS0105260

6. Amylomaltase (maltotetraose) (AMALT2), EC 2.4.1.25
   Maltose + Maltotetraose → D-glucose + maltopentaose  (cytosol)
   Genes: K429_RS0103125

7. Amylomaltase (maltopentaose) (AMALT3), EC 2.4.1.25
   Maltose + maltopentaose → D-glucose + Maltohexaose  (cytosol)
   Genes: K429_RS0103125

8. Amylomaltase (maltohexaose) (AMALT4), EC 2.4.1.25
   Maltose + Maltohexaose → D-glucose + maltoheptaose  (cytosol)
   Genes: K429_RS0103125

9. 1,4-beta-D-Glucan glucohydrolase (BGLA), EC 3.2.1.21
   cellobiose + H2O → 2 D-glucose  (cytosol)
   Genes: K429_RS0114370 or K429_RS0117600 or K429_RS0115685 or K429_RS0115650 or K429_RS0103235 or K429_RS0111150 or K429_RS0109275 or K429_RS0100645 or K429_RS0102460 or K429_RS0100710 or K429_RS0112805 or K429_RS0111710 or K429_RS0111575 or K429_RS0113100 or K429_RS0119625 or K429_RS0109940 or K429_RS0109945 or K429_RS0106835 or K429_RS0100655 or K429_RS0111570 or K429_RS0108630 or K429_RS0111595 or K429_RS0113220 or K429_RS0118200 or K429_RS0110295 or K429_RS0112375 or K429_RS0101240 or K429_RS0108075

10. glycogen phosphorylase (GLCP)
   Glycogen + phosphate → D-Glucose 1-phosphate  (cytosol)
   Genes: K429_RS0127235

11. Alpha-Glucosidase (MALT), EC 3.2.1.20
   H2O + Maltose → 2 D-glucose  (cytosol)
   Genes: (K429_RS0105780 or K429_RS0100070 or K429_RS0121145 or K429_RS0119685 or K429_RS0101405 or K429_RS0106825 or K429_RS0109980 or K429_RS0121200 or K429_RS0112355 or K429_RS0110085 or K429_RS0118455) or (K429_RS0110740 or K429_RS0105770 or K429_RS0105775 or K429_RS0109625 or K429_RS0119665 or K429_RS0113270)

12. maltose O-acetyltransferase (MALTATr), EC 2.3.1.79
   Acetyl-CoA + Maltose ⇌ Acetyl-maltose + CoA  (cytosol)
   Genes: K429_RS0101805 or K429_RS0120955

13. Alpha, Alpha-Trehalase (TREH), EC 3.2.1.28
   H2O + Trehalose → 2 D-glucose  (cytosol)
   Genes: K429_RS0109910

Genes: K429_RS0103125, K429_RS0114370, K429_RS0117600, K429_RS0115685, K429_RS0115650, K429_RS0103235, K429_RS0111150, K429_RS0109275, K429_RS0100645, K429_RS0102460, K429_RS0100710, K429_RS0112805, K429_RS0111710, K429_RS0111575, K429_RS0113100, K429_RS0119625, K429_RS0109940, K429_RS0109945, K429_RS0106835, K429_RS0100655, K429_RS0111570, K429_RS0108630, K429_RS0111595, K429_RS0113220, K429_RS0118200, K429_RS0110295, K429_RS0112375, K429_RS0101240, K429_RS0108075, K429_RS0127235, K429_RS0105780, K429_RS0100070, K429_RS0121145, K429_RS0119685, K429_RS0101405, K429_RS0106825, K429_RS0109980, K429_RS0121200, K429_RS0112355, K429_RS0110085, K429_RS0118455, K429_RS0110740, K429_RS0105770, K429_RS0105775, K429_RS0109625, K429_RS0119665, K429_RS0113270, K429_RS0101805, K429_RS0120955, K429_RS0105260, K429_RS0109910